One subsystem of iCN718 strain model 470.3349, a genome-scale metabolic model of Acinetobacter baumannii strain 470.3349: 10 reactions and 7 genes.

1. 1-deoxy-D-xylulose 5-phosphate synthase, EC 2.2.1.7
   Glyceraldehyde 3-phosphate + H+ + Pyruvate => CO2 + 1-deoxy-D-xylulose 5-phosphate  (cytosol)
   Genes: ABAYE0381

2. 1-deoxy-D-xylulose reductoisomerase, EC 1.1.1.267
   1-deoxy-D-xylulose 5-phosphate + H+ + Nicotinamide adenine dinucleotide phosphate - reduced => 2-C-methyl-D-erythritol 4-phosphate + Nicotinamide adenine dinucleotide phosphate  (cytosol)
   Genes: ABAYE1581

3. 2-C-methyl-D-erythritol 4-phosphate cytidylyltransferase, EC 2.7.7.60
   2-C-methyl-D-erythritol 4-phosphate + CTP C9H12N3O14P3 + H+ => 4-(cytidine 5'-diphospho)-2-C-methyl-D-erythritol + Diphosphate  (cytosol)
   Genes: ABAYE1672

4. 2-C-methyl-D-erythritol 2,4-cyclodiphosphate synthase, EC 4.6.1.12
   2-phospho-4-(cytidine 5'-diphospho)-2-C-methyl-D-erythritol => 2-C-methyl-D-erythritol 2,4-cyclodiphosphate + CMP C9H12N3O8P  (cytosol)
   Genes: ABAYE1569

5. 2C-methyl-D-erythritol 2,4 cyclodiphosphate dehydratase
   2-C-methyl-D-erythritol 2,4-cyclodiphosphate + Nicotinamide adenine dinucleotide - reduced => 1-hydroxy-2-methyl-2-(E)-butenyl 4-diphosphate + H2O + Nicotinamide adenine dinucleotide  (cytosol)
   Genes: ABAYE3263

6. 1-hydroxy-2-methyl-2-(E)-butenyl 4-diphosphate reductase (ipdp), EC 1.17.1.2
   1-hydroxy-2-methyl-2-(E)-butenyl 4-diphosphate + H+ + Nicotinamide adenine dinucleotide - reduced => H2O + Isopentenyl diphosphate + Nicotinamide adenine dinucleotide  (cytosol)
   Genes: ABAYE0313

7. Dimethylallyltranstransferase, EC 2.5.1.1
   Dimethylallyl diphosphate + Isopentenyl diphosphate => Geranyl diphosphate + Diphosphate  (cytosol)
   Genes: ABAYE0722

8. Geranyltranstransferase, EC 2.5.1.10
   Geranyl diphosphate + Isopentenyl diphosphate => Farnesyl diphosphate + Diphosphate  (cytosol)
   Genes: ABAYE0722

9. Geranylgeranyltranstransferase, EC 2.5.1.81
   Geranylgeranyl diphosphate C20H33O7P2 + Isopentenyl diphosphate => All trans Pentaprenyl diphosphate C25H41O7P2 + Diphosphate  (cytosol)

10. Trans-hexaprenyltranstransferase, EC 2.5.1.-
   All trans Hexaprenyl diphosphate C30H49O7P2 + Isopentenyl diphosphate => All-trans-Heptaprenyl diphosphate + Diphosphate  (cytosol)

Genes: ABAYE0381, ABAYE1581, ABAYE1672, ABAYE1569, ABAYE3263, ABAYE0313, ABAYE0722

Subsystem: Biosynthesis of steroids